Exchange and demand reactions in Pseudomonas putida KT2440
Subsystem of Pseudomonas putida KT2440 merged with RP_model_1_4 (brsynth/rptools), a genome-scale metabolic model of Pseudomonas putida KT2440. It holds 108 reactions.

Boundary reactions, extracellular region, leaves the system: 4-hydroxy 3-methoxybenzaldehyde; catechol; isocitrate; hexadecanoate; D-fructose; L-cysteine; L-phenylalanine; benzoate; thiosulfate; L-proline; 4-hydroxybenzoate; D-ribose; phenylacetate; L-tyrosine; (E)-coniferol; nicotinate; 3,4-dihydroxybenzoate; trans-4-coumarate; citrate; (R)-lactate; L-alanine; glycine; vanillate; nitrite; L-ornithine; taurine; 2-oxoglutarate; L-lysine; dodecanoate; p-xylene; 4-aminobutanoate; fumarate; L-histidine; pentanesulfonate; 2-hydroxyethane-1-sulfonate; L-leucine; betaine; trans-caffeate; D-gluconate; L-glutamate; (S)-malate; m-xylene; glycolate; Ni(2+); glycerol; 2-dehydro-3-deoxy-D-gluconate; (R)-carnitine; L-methionine; D-glyceraldehyde; decanoate; toluene; spermidine; succinate; L-serine; 3,4,5-trihydroxybenzoate; L-aspartate; 2-dehydro-D-gluconate; ferulate; L-arginine; hexanoate; methanesulfonate; 3-oxoadipate; ethane-1-sulfonate; cis-aconitate; L-quinate; tetradecanoate; octanoate; putrescine; L-isoleucine; (S)-lactate; L-valine; acetate; choline sulfate; L-threonine.
Boundary reactions, extracellular region, both ways: Fe(2+); H2; hydrogencarbonate; H(+); sulfate; phosphate; NH4(+); Na(+); D-glucose; O2; H2O; CO2; Co(2+).
Boundary reactions, cytoplasm, leaves the system: 5'-deoxyadenosine; C6:0-Medium-chain length Polyhydroxyalkanoate; Biomass; aminoacetaldehyde; C14:1-Medium-chain length Polyhydroxyalkanoate.; C12:1-Medium-chain length Polyhydroxyalkanoate.; C14:0-Medium-chain length Polyhydroxyalkanoate.; Medium-chain length Polyhydroxyalkanoate (Total); C8:0-Medium-chain length Polyhydroxyalkanoate.; C12:0-Medium-chain length Polyhydroxyalkanoate.; formaldehyde; C10:0-Medium-chain length Polyhydroxyalkanoate.; pentanal; TARGET_0000000001@MNXC3.
Boundary reactions, cytoplasm, both ways: deoxyribonucleic acid; 5-methyltetrahydropteroyltri-L-glutamate; Medium-chain length Polyhydroxyalkanoate growing.; pyrroloquinoline quinone; DNA 5-methylcytosine; pyrroloquinoline quinol; tetrahydropteroyltri-L-glutamate.